One subsystem of Gut microbiome atlas model msp_0136, a genome-scale metabolic model of Prevotella sp. P4-51 & PA-67 & P5-64 & P5-108 & CAG:474 (metagenomic species pangenome msp_0136): 8 reactions.
The model file names no subsystems; reactions are grouped by the subsystem or pathway that their identifiers have in BiGG, VMH, KEGG or MetaCyc, so a group may be only a fragment of its pathway.

1. Testosterone:NAD+ oxidoreductase, EC 1.1.1.51, 1.1.1.63, 1.1.1.239
   NADH + H+ + Androstenedione => NAD + Testosterone  (cytosol)

2. Estrone 3-sulfate sulfohydrolase, EC 3.1.6.1
   H2O + Estrone 3-sulfate => Sulfate + H+ + Estrone  (cytosol)

3. Estradiol-17beta:NAD+ 17-oxidoreductase, EC 1.1.1.51, 1.1.1.62
   NADH + H+ + Estrone => NAD + Estradiol  (cytosol)

4. Estradiol-17beta:NADP+ 17-oxidoreductase, EC 1.1.1.51, 1.1.1.62
   NADPH + H+ + Estrone => NADP + Estradiol  (cytosol)

5. Estriol:NAD+ 17-oxidoreductase, EC 1.1.1.62
   NADH + H+ + 16alpha-Hydroxyestrone => NAD + Estriol  (cytosol)

6. Estriol:NADP+ 17-oxidoreductase, EC 1.1.1.62
   NADP + Estriol <=> NADPH + H+ + 16alpha-Hydroxyestrone  (cytosol)

7. 11beta,17beta-dihydroxy-4-androsten-3-one:NAD+ 17-oxidoreductase, EC 1.1.1.62
   NADH + H+ + 4-Androsten-11beta-ol-3,17-dione => NAD + 11beta-Hydroxytestosterone  (cytosol)

8. 11beta,17beta-dihydroxy-4-androsten-3-one:NADP+ 17-oxidoreductase, EC 1.1.1.62
   NADP + 11beta-Hydroxytestosterone <=> NADPH + H+ + 4-Androsten-11beta-ol-3,17-dione  (cytosol)

Subsystem: Steroid hormone biosynthesis